I49 (AGStecher/OMM12-Resource): palmitoleate biosynthesis II (plants and bacteria)
Organism: Limosilactobacillus reuteri
6 reactions and 1 gene.

- H2O + Dodecanoyl-ACP => H+ + ACP + ddca in the cytosol. Dodecanoyl-[acyl-carrier-protein] hydrolase (EC 3.1.2.21), encoded by QQR15173_1.
- H2O + Decanoyl-ACP => H+ + ACP + Decanoate in the cytosol. fatty-acyl-ACP hydrolase (EC 3.1.2.14), no gene assigned.
- H2O + Myristoyl-ACP => H+ + ACP + Myristic acid in the cytosol. fatty-acyl-ACP hydrolase (EC 3.1.2.14), no gene assigned.
- H2O + Octanoyl-ACP => H+ + ACP + octanoate in the cytosol. fatty-acyl-ACP hydrolase (EC 3.1.2.14), no gene assigned.
- H2O + Octadecanoyl-ACP => H+ + ACP + ocdca in the cytosol. fatty-acyl-ACP hydrolase (EC 3.1.2.14), no gene assigned.
- H2O + Stearoyl-[acyl-carrier protein] => H+ + ACP + ocdca in the cytosol. RXN-9548 (EC 3.1.2.14), no gene assigned.